Reactions with no subsystem in an organism or community that the file does not name (part 1 of 2)
Subsystem of 2015_02_16_model (marichards/methanococcus), a genome-scale metabolic model of an organism or community that the file does not name. It holds 204 reactions and 121 genes.

1. aminopeptidase (rxn12636_c0)
   H + H2O + met-L-ala-L <-> L-Methionine + L-Alanine  (cytosol)
   Genes: mmp1204 or mmp1444

2. aminopeptidase (rxn12644_c0)
   H2O + ala-L-Thr-L <-> L-Alanine + L-Threonine  (cytosol)
   Genes: mmp1204 or mmp1444

3. aminopeptidase (rxn12640_c0)
   H2O + ala-L-glu-L <-> L-Alanine + L-Glutamate  (cytosol)
   Genes: mmp1204 or mmp1444

4. aminopeptidase (rxn12641_c0), EC 3.4.13.18
   H2O + L-alanylglycine <-> L-Alanine + Glycine  (cytosol)
   Genes: mmp1204 or mmp1444

5. aminopeptidase (rxn12637_c0), EC 3.4.13.18
   H2O + gly-asp-L <-> L-Aspartate + Glycine  (cytosol)
   Genes: mmp1204 or mmp1444

6. Gly-Cys aminopeptidase (rxn12844_c0), EC 3.4.11.2
   H2O + Gly-Cys <-> Glycine + L-Cysteine  (cytosol)
   Genes: mmp1204 or mmp1444

7. aminopeptidase (rxn12645_c0)
   H2O + gly-asn-L <-> Glycine + L-Asparagine  (cytosol)
   Genes: mmp1204 or mmp1444

8. Gly-Leu aminopeptidase (rxn12845_c0), EC 3.4.11.2
   H2O + Gly-Leu <-> Glycine + L-Leucine  (cytosol)
   Genes: mmp1204 or mmp1444

9. aminopeptidase (rxn12646_c0), EC 3.4.13.18
   H2O + Gly-Gln <-> Glycine + L-Glutamine  (cytosol)
   Genes: mmp1204 or mmp1444

10. Gly-Phe aminopeptidase (rxn12846_c0), EC 3.4.11.2
   H2O + Gly-Phe <-> Glycine + L-Phenylalanine  (cytosol)
   Genes: mmp1204 or mmp1444

11. aminopeptidase (rxn12634_c0)
   H2O + gly-glu-L <-> Glycine + L-Glutamate  (cytosol)
   Genes: mmp1204 or mmp1444

12. Gly-Try aminopeptidase (rxn12847_c0), EC 3.4.11.2
   H2O + Gly-Tyr <-> Glycine + L-Tyrosine  (cytosol)
   Genes: mmp1204 or mmp1444

13. aminopeptidase (rxn12635_c0), EC 3.4.13.18
   H2O + Gly-Met <-> L-Methionine + Glycine  (cytosol)
   Genes: mmp1204 or mmp1444

14. acetyl-phosphate ammonia:thioredoxin disulfide (rxn11676_c0), EC 1.21.4.2
   2 H + Reduced thioredoxin + Phosphate + Glycine -> Oxidized thioredoxin + H2O + NH3 + Acetylphosphate  (cytosol)

15. Hydrogenobyrinate  <=> Hydrogenobyrinate a,c diamide (rxn11544_c0)
   H2O + 2 ATP + 2 L-Glutamine + Hydrogenobyrinate <-> 2 ADP + PPi + 2 L-Glutamate + Hydrogenobyrinate_diamide  (cytosol)
   Genes: mmp1478 or mmp1477 or mmp0028

16. 4-Hydroxy-L-glutamate:2-oxoglutarate aminotransferase (rxn02339_c0), EC 2.6.1.23, 2.6.1.1
   2-Oxoglutarate + 4-Hydroxy-L-glutamate <-> L-Glutamate + 4-Hydroxy-2-oxoglutarate  (cytosol)
   Genes: mmp1396 or mmp1216 or mmp1072

17. LL-2,6-diaminoheptanedioate:2-Oxoglutarate aminotransferase (rxn07741_c0), EC 4.2.1.-
   H + H2O + L-Glutamate + tetrahydrodipicolinate <-> 2-Oxoglutarate + LL-2_6-Diaminopimelate  (cytosol)
   Genes: mmp1527

18. 2-oxoglutarate synthase (rev) (rxn05939_c0), EC 1.2.7.3
   H + CO2 + Reducedferredoxin + Succinyl-CoA <-> CoA + 2-Oxoglutarate + Oxidizedferredoxin  (cytosol)
   Genes: mmp1687 and mmp1316 and mmp0003 and mmp1315

19. alpha-ketoglutarate:CoA ligase (rxn10434_c0), EC 4.1.3.-
   Acetyl-CoA + 2-Oxoglutarate <-> H + CoA + trans-homoaconitate  (cytosol)
   Genes: mmp0153

20. trans-homoaconitate hydrolase (rxn10608_c0)
   H2O + trans-homoaconitate <-> S-homocitrate  (cytosol)

21. (S)-homocitrate dehydratase (rxn10599_c0)
   S-homocitrate <-> H2O + cis-Homoaconitate  (cytosol)

22. cis-homoaconitate hydrolase (rxn10472_c0)
   H2O + cis-Homoaconitate <-> threo-isohomocitrate  (cytosol)
   Genes: mmp1480 and mmp0381

23. threo-isohomocitrate dehydrogenase (rxn10612_c0)
   NAD + threo-isohomocitrate <-> CO2 + NADH + 2-oxohexanedioic_acid  (cytosol)
   Genes: mmp0880

24. alpha-ketoadipate:CoA ligase (rxn10433_c0)
   Acetyl-CoA + H2O + 2-oxohexanedioic_acid <-> H + CoA + (R)-(homo)2citrate  (cytosol)
   Genes: mmp0153

25. Formylmethanofuran:(NAD) oxidoreductase (rxn11938_c0), EC 1.2.99.5
   H2O + Oxidizedferredoxin + Formylmethanofuran <-> H + CO2 + Reducedferredoxin + Methanofuran  (cytosol)
   Genes: (mmp1244 and mmp1245 and mmp1246 and mmp1247 and mmp1248 and (mmp1249 or mmp0070)) or (mmp0508 and mmp0509 and mmp0510 and (mmp0511 or mmp0512))

26. Pyruvate Oxidoreductase (rxn05938_c0), EC 1.2.7.1
   H + CO2 + Acetyl-CoA + Reducedferredoxin <-> CoA + Oxidizedferredoxin + Pyruvate  (cytosol)
   Genes: mmp1504 and mmp1502 and mmp1505 and mmp1507 and mmp1503 and mmp1506

27. HdrABC
   Oxidizedferredoxin + CoM-S-S-CoB + 2 H2 -> 2 H + Reducedferredoxin + CoM + HTP  (cytosol)
   Genes: ((mmp0825 and mmp0821 and mmp0822 and mmp0823 and mmp0824) or (mmp1697 and mmp1692 and mmp1693 and mmp1694 and mmp1695 and mmp1696)) and ((mmp1053 and mmp1054) or (mmp1155 and mmp1154))

28. Succinate oxidoreductase (SuccOR)
   Fumarate + CoM + HTP -> Succinate + CoM-S-S-CoB  (cytosol)
   Genes: mmp1277 and mmp1067 Closed in the default model.

29. Formate-utilizing heterodisulfide reductase (Hdr_formate)
   2 Formate + Oxidizedferredoxin + CoM-S-S-CoB -> 2 CO2 + Reducedferredoxin + CoM + HTP  (cytosol)
   Genes: ((mmp0825 or mmp1697) and ((mmp1053 and mmp1054) or (mmp1155 and mmp1154))) and ((mmp0138 and mmp0139) or (mmp1297 and mmp1298)) and (mmp1696 or mmp0821) Closed in the default model.

30. Carbon monoxide dehydrogenase (CODH_ACS)
   2 H + CO2 + CoA + Reducedferredoxin + 5-Methyl-H4MPT -> Acetyl-CoA + H2O + Oxidizedferredoxin + H4MPT  (cytosol)
   Genes: mmp0979 and mmp0980 and mmp0981 and mmp0982 and mmp0983 and mmp0984 and mmp0985

31. b-ketoacyl synthetase (n-C14:0) (rxn05744_c0), EC 2.3.1.41
   17 H + Acetyl-CoA + 12 NADPH + 6 Malonyl-CoA -> 6 CO2 + 7 CoA + 5 H2O + 12 NADP + Myristic_acid  (cytosol)

32. fatty acid synthase (n-C16:0) (rxn09433_c0), EC 2.3.1.85
   3 H + 2 NADPH + Myristic_acid + Malonyl-CoA -> CO2 + CoA + H2O + 2 NADP + Palmitate  (cytosol)

33. fatty acid synthase (n-C18:0) (rxn09429_c0), EC 2.3.1.85
   3 H + 2 NADPH + Palmitate + Malonyl-CoA -> CO2 + CoA + H2O + 2 NADP + Octadecanoate (n-C18:0)  (cytosol)

34. Lysophospholipase L2 (2-acylglycerophosphotidate, n-C18:0) (rxn08822_c0), EC 3.1.1.5
   H + Octadecanoate (n-C18:0) + Glycerol-3-phosphate -> H2O + 2-octadecanoyl-sn-glycerol_3-phosphate  (cytosol)

35. Phospholipase A1 (phosphatidate, n-C18:0) (periplasm) (rxn09128_c0), EC 3.1.1.32
   H + Octadecanoate (n-C18:0) + 2-octadecanoyl-sn-glycerol_3-phosphate -> H2O + 1_2-dioctadecanoyl-sn-glycerol_3-phosphate  (cytosol)
   Genes: mmp0276

36. CDP-diacylglycerol synthetase (n-C18:0) (rxn08311_c0), EC 2.7.7.41
   CTP + 1_2-dioctadecanoyl-sn-glycerol_3-phosphate <-> PPi + CDP-1_2-dioctadecanoylglycerol  (cytosol)
   Genes: mmp1698

37. Phosphatidylserine syntase (n-C18:0) (rxn09210_c0), EC 2.7.8.8
   L-Serine + CDP-1_2-dioctadecanoylglycerol -> H + CMP + phosphatidylserine_dioctadecanoyl  (cytosol)
   Genes: mmp1171

38. Phosphatidylglycerol synthase (n-C18:0) (rxn09113_c0), EC 2.7.8.5
   CDP-1_2-dioctadecanoylglycerol + Glycerol-3-phosphate -> CMP + Phosphatidylglycerophosphate_dioctadecanoyl  (cytosol)

39. fatty acid synthase (n-C14:0) (rxn09437_c0), EC 2.3.1.85
   CO2 + CoA + H2O + 2 NADP + Myristic_acid -> 3 H + 2 NADPH + ddca + Malonyl-CoA  (cytosol)

40. acyl-[acyl-carrier-protein] synthetase  (n-C12:0) (rxn08020_c0), EC 6.2.1.20
   H + ATP + ACP + ddca -> PPi + AMP + Dodecanoyl-ACP  (cytosol)

41. 3-hydroxy-myristoyl-ACP synthesis (rxn10100_c0)
   2 H + NADPH + Malonyl-acyl-carrierprotein- + Dodecanoyl-ACP -> CO2 + NADP + ACP + HMA  (cytosol)

42. C180SN (rxn10954_c0)
   7 CO2 + 8 H2O + 16 NADP + 7 ACP + Octadecanoyl-ACP -> 23 H + 16 NADPH + 7 Malonyl-acyl-carrierprotein- + Acetoacetyl-ACP  (cytosol)

43. 5-methyl-hexanoyl-ACP:malonyl-[acyl-carrier-protein] C-acyltransferase (decarboxylating) (rxn05388_c0), EC 2.3.1.0
   H + 5-methyl-hexanoyl-ACP + Malonyl-acyl-carrierprotein- -> CO2 + ACP + 7-methyl-3-oxo-octanoyl-ACP  (cytosol)
   Genes: mmp1211

44. 7-methyl-3-oxo-octanoyl-ACP:NADP+ oxidoreductase (rxn05389_c0), EC 1.1.1.0
   H + NADPH + 7-methyl-3-oxo-octanoyl-ACP -> NADP + 7-methyl-3-hydroxy-octanoyl-ACP  (cytosol)

45. 7-methyl-3-hydroxy-octanoyl-ACP hydro-lyase (rxn05390_c0), EC 4.2.1.0
   7-methyl-3-hydroxy-octanoyl-ACP -> H2O + 7-methyl-trans-oct-2-enoyl-ACP  (cytosol)

46. 7-methyl-trans-oct-2-enoyl-ACP:NADP+ oxidoreductase (A-specific) (rxn05391_c0), EC 1.3.1.0
   H + NADPH + 7-methyl-trans-oct-2-enoyl-ACP -> NADP + 7-methyl-octanoyl-ACP  (cytosol)

47. 7-methyl-octanoyl-ACP:malonyl-[acyl-carrier-protein] C-acyltransferase (decarboxylating) (rxn05392_c0), EC 2.3.1.0
   H + Malonyl-acyl-carrierprotein- + 7-methyl-octanoyl-ACP -> CO2 + ACP + 9-methyl-3-oxo-decanoyl-ACP  (cytosol)
   Genes: mmp1211

48. 9-methyl-3-oxo-decanoyl-ACP:NADP+ oxidoreductase (rxn05393_c0), EC 1.1.1.0
   H + NADPH + 9-methyl-3-oxo-decanoyl-ACP -> NADP + 9-methyl-3-hydroxy-decanoyl-ACP  (cytosol)

49. 9-methyl-3-hydroxy-decanoyl-ACP hydro-lyase (rxn05394_c0), EC 4.2.1.0
   9-methyl-3-hydroxy-decanoyl-ACP -> H2O + 9-methyl-trans-dec-2-enoyl-ACP  (cytosol)

50. 9-methyl-trans-dec-2-enoyl-ACP:NADP+ oxidoreductase (A-specific) (rxn05395_c0), EC 1.3.1.0
   H + NADPH + 9-methyl-trans-dec-2-enoyl-ACP -> NADP + 9-methyl-decanoyl-ACP  (cytosol)

51. 9-methyl-decanoyl-ACP:malonyl-[acyl-carrier-protein] C-acyltransferase (decarboxylating) (rxn05396_c0), EC 2.3.1.0
   H + Malonyl-acyl-carrierprotein- + 9-methyl-decanoyl-ACP -> CO2 + ACP + 11-methyl-3-oxo-dodecanoyl-ACP  (cytosol)
   Genes: mmp1211

52. 11-methyl-3-oxo-dodecanoyl-ACP:NADP+ oxidoreductase (rxn05397_c0), EC 1.1.1.0
   H + NADPH + 11-methyl-3-oxo-dodecanoyl-ACP -> NADP + 11-methyl-3-hydroxy-dodecanoyl-ACP  (cytosol)

53. 11-methyl-3-hydroxy-dodecanoyl-ACP hydro-lyase (rxn05398_c0), EC 4.2.1.0
   11-methyl-3-hydroxy-dodecanoyl-ACP -> H2O + 11-methyl-trans-dodec-2-enoyl-ACP  (cytosol)

54. 11-methyl-trans-dodec-2-enoyl-ACP:NADP+ oxidoreductase (A-specific) (rxn05399_c0), EC 1.3.1.0
   H + NADPH + 11-methyl-trans-dodec-2-enoyl-ACP -> NADP + 11-methyl-dodecanoyl-ACP  (cytosol)

55. 11-methyl-dodecanoyl-ACP:malonyl-[acyl-carrier-protein] C-acyltransferase (decarboxylating) (rxn05400_c0), EC 2.3.1.0
   H + Malonyl-acyl-carrierprotein- + 11-methyl-dodecanoyl-ACP -> CO2 + ACP + 13-methyl-3-oxo-tetra-decanoyl-ACP  (cytosol)
   Genes: mmp1211

56. 13-methyl-3-oxo-tetra-decanoyl-ACP:NADP+ oxidoreductase (rxn05401_c0), EC 1.1.1.0
   H + NADPH + 13-methyl-3-oxo-tetra-decanoyl-ACP -> NADP + 13-methyl-3-hydroxy-tetra-decanoyl-ACP  (cytosol)

57. 13-methyl-3-hydroxy-tetra-decanoyl-ACP hydro-lyase (rxn05402_c0), EC 4.2.1.0
   13-methyl-3-hydroxy-tetra-decanoyl-ACP -> H2O + 13-methyl-trans-tetra-dec-2-enoyl-ACP  (cytosol)

58. 13-methyl-trans-tetra-dec-2-enoyl-ACP:NADP+ oxidoreductase (A-specific) (rxn05403_c0), EC 1.3.1.0
   H + NADPH + 13-methyl-trans-tetra-dec-2-enoyl-ACP -> NADP + 13-methyl-tetra-decanoyl-ACP  (cytosol)

59. 13-methyl-tetra-decanoyl-ACP:malonyl-[acyl-carrier-protein] C-acyltransferase (decarboxylating) (rxn05404_c0), EC 2.3.1.0
   H + Malonyl-acyl-carrierprotein- + 13-methyl-tetra-decanoyl-ACP -> CO2 + ACP + 15-methyl-3-oxo-hexa-decanoyl-ACP  (cytosol)
   Genes: mmp1211

60. 15-methyl-3-oxo-hexa-decanoyl-ACP:NADP+ oxidoreductase (rxn05405_c0), EC 1.1.1.0
   H + NADPH + 15-methyl-3-oxo-hexa-decanoyl-ACP -> NADP + 15-methyl-3-hydroxy-hexa-decanoyl-ACP  (cytosol)

61. 15-methyl-3-hydroxy-hexa-decanoyl-ACP hydro-lyase (rxn05406_c0), EC 4.2.1.0
   15-methyl-3-hydroxy-hexa-decanoyl-ACP -> H2O + 15-methyl-trans-hexa-dec-2-enoyl-ACP  (cytosol)

62. 15-methyl-trans-hexa-dec-2-enoyl-ACP:NAD+ oxidoreductase (A-specific) (rxn05444_c0), EC 1.3.1.0
   H + NADH + 15-methyl-trans-hexa-dec-2-enoyl-ACP -> NAD + 15-methyl-hexa-decanoyl-ACP  (cytosol)

63. 15-methyl-hexa-decanoyl-ACP:[acyl-carrier-protein] transferase (rxn05454_c0), EC 2.3.1.0
   CoA + 15-methyl-hexa-decanoyl-ACP -> Iso C170 CoA C38H64N7O17P3S1 + ACP  (cytosol)

64. 2-methylbutanoyl-CoA:[acyl-carrier-protein] transferase (rxn05358_c0), EC 2.3.1.0
   ACP + 2-Methylbutyryl-CoA -> CoA + 2-methylbutyryl-ACP  (cytosol)

65. 4-methyl-3-oxo-hexanoyl-ACP:malonyl-[acyl-carrier-protein] C-acyltransferase (decarboxylating) (rxn05359_c0), EC 2.3.1.0
   H + Malonyl-acyl-carrierprotein- + 2-methylbutyryl-ACP -> CO2 + ACP + 4-methyl-3-oxo-hexanoyl-ACP  (cytosol)
   Genes: mmp1211

66. 4-methyl-3-oxo-hexanoyl-ACP:NADP+ oxidoreductase (rxn05360_c0), EC 1.1.1.0
   H + NADPH + 4-methyl-3-oxo-hexanoyl-ACP -> NADP + 4-methyl-3-hydroxy-hexanoyl-ACP  (cytosol)

67. 4-methyl-3-hydroxy-hexanoyl-ACP hydro-lyase (rxn05361_c0), EC 4.2.1.0
   4-methyl-3-hydroxy-hexanoyl-ACP -> H2O + 4-methyl-trans-hex-2-enoyl-ACP  (cytosol)

68. 4-methyl-trans-hex-2-enoyl-ACP:NADP+ oxidoreductase (A-specific) (rxn05362_c0), EC 1.3.1.0
   H + NADPH + 4-methyl-trans-hex-2-enoyl-ACP -> NADP + 4-methyl-hexanoyl-ACP  (cytosol)

69. 4-methyl-hexanoyl-ACP:malonyl-[acyl-carrier-protein] C-acyltransferase (decarboxylating) (rxn05363_c0), EC 2.3.1.0
   H + Malonyl-acyl-carrierprotein- + 4-methyl-hexanoyl-ACP -> CO2 + ACP + 6-methyl-3-oxo-octanoyl-ACP  (cytosol)
   Genes: mmp1211

70. 6-methyl-3-oxo-octanoyl-ACP:NADP+ oxidoreductase (rxn05364_c0), EC 1.1.1.0
   H + NADPH + 6-methyl-3-oxo-octanoyl-ACP -> NADP + 6-methyl-3-hydroxy-octanoyl-ACP  (cytosol)

71. 6-methyl-3-hydroxy-octanoyl-ACP hydro-lyase (rxn05365_c0), EC 4.2.1.0
   6-methyl-3-hydroxy-octanoyl-ACP -> H2O + 6-methyl-trans-oct-2-enoyl-ACP  (cytosol)

72. 6-methyl-trans-oct-2-enoyl-ACP:NADP+ oxidoreductase (A-specific) (rxn05366_c0), EC 1.3.1.0
   H + NADPH + 6-methyl-trans-oct-2-enoyl-ACP -> NADP + 6-methyl-octanoyl-ACP  (cytosol)

73. 6-methyl-octanoyl-ACP:malonyl-[acyl-carrier-protein] C-acyltransferase (decarboxylating) (rxn05367_c0), EC 2.3.1.0
   H + Malonyl-acyl-carrierprotein- + 6-methyl-octanoyl-ACP -> CO2 + ACP + 8-methyl-3-oxo-decanoyl-ACP  (cytosol)
   Genes: mmp1211

74. 8-methyl-3-oxo-decanoyl-ACP:NADP+ oxidoreductase (rxn05368_c0), EC 1.1.1.0
   H + NADPH + 8-methyl-3-oxo-decanoyl-ACP -> NADP + 8-methyl-3-hydroxy-decanoyl-ACP  (cytosol)

75. 8-methyl-3-hydroxy-decanoyl-ACP hydro-lyase (rxn05369_c0), EC 4.2.1.0
   8-methyl-3-hydroxy-decanoyl-ACP -> H2O + 8-methyl-trans-dec-2-enoyl-ACP  (cytosol)

76. 8-methyl-trans-dec-2-enoyl-ACP:NADP+ oxidoreductase (A-specific) (rxn05370_c0), EC 1.3.1.0
   H + NADPH + 8-methyl-trans-dec-2-enoyl-ACP -> NADP + 8-methyl-decanoyl-ACP  (cytosol)

77. 8-methyl-decanoyl-ACP:malonyl-[acyl-carrier-protein] C-acyltransferase (decarboxylating) (rxn05371_c0), EC 2.3.1.0
   H + Malonyl-acyl-carrierprotein- + 8-methyl-decanoyl-ACP -> CO2 + ACP + 10-methyl-3-oxo-dodecanoyl-ACP  (cytosol)
   Genes: mmp1211

78. 10-methyl-3-oxo-dodecanoyl-ACP:NADP+ oxidoreductase (rxn05372_c0), EC 1.1.1.0
   H + NADPH + 10-methyl-3-oxo-dodecanoyl-ACP -> NADP + 10-methyl-3-hydroxy-dodecanoyl-ACP  (cytosol)

79. 10-methyl-3-hydroxy-dodecanoyl-ACP hydro-lyase (rxn05373_c0), EC 4.2.1.0
   10-methyl-3-hydroxy-dodecanoyl-ACP -> H2O + 10-methyl-trans-dodec-2-enoyl-ACP  (cytosol)

80. 10-methyl-trans-dodec-2-enoyl-ACP:NADP+ oxidoreductase (A-specific) (rxn05374_c0), EC 1.3.1.0
   H + NADPH + 10-methyl-trans-dodec-2-enoyl-ACP -> NADP + 10-methyl-dodecanoyl-ACP  (cytosol)

81. 10-methyl-dodecanoyl-ACP:malonyl-[acyl-carrier-protein] C-acyltransferase (decarboxylating) (rxn05375_c0), EC 2.3.1.0
   H + Malonyl-acyl-carrierprotein- + 10-methyl-dodecanoyl-ACP -> CO2 + ACP + 12-methyl-3-oxo-tetra-decanoyl-ACP  (cytosol)
   Genes: mmp1211

82. 12-methyl-3-oxo-tetra-decanoyl-ACP:NADP+ oxidoreductase (rxn05376_c0), EC 1.1.1.0
   H + NADPH + 12-methyl-3-oxo-tetra-decanoyl-ACP -> NADP + 12-methyl-3-hydroxy-tetra-decanoyl-ACP  (cytosol)

83. 12-methyl-3-hydroxy-tetra-decanoyl-ACP hydro-lyase (rxn05377_c0), EC 4.2.1.0
   12-methyl-3-hydroxy-tetra-decanoyl-ACP -> H2O + 12-methyl-trans-tetra-dec-2-enoyl-ACP  (cytosol)

84. 12-methyl-trans-tetra-dec-2-enoyl-ACP:NADP+ oxidoreductase (A-specific) (rxn05378_c0), EC 1.3.1.0
   H + NADPH + 12-methyl-trans-tetra-dec-2-enoyl-ACP -> NADP + 12-methyl-tetra-decanoyl-ACP  (cytosol)

85. 12-methyl-tetra-decanoyl-ACP:malonyl-[acyl-carrier-protein] C-acyltransferase (decarboxylating) (rxn05379_c0), EC 2.3.1.0
   H + Malonyl-acyl-carrierprotein- + 12-methyl-tetra-decanoyl-ACP -> CO2 + ACP + 14-methyl-3-oxo-hexa-decanoyl-ACP  (cytosol)
   Genes: mmp1211

86. 14-methyl-3-oxo-hexa-decanoyl-ACP:NADP+ oxidoreductase (rxn05380_c0), EC 1.1.1.0
   H + NADPH + 14-methyl-3-oxo-hexa-decanoyl-ACP -> NADP + 14-methyl-3-hydroxy-hexa-decanoyl-ACP  (cytosol)

87. 14-methyl-3-hydroxy-hexa-decanoyl-ACP hydro-lyase (rxn05381_c0), EC 4.2.1.0
   14-methyl-3-hydroxy-hexa-decanoyl-ACP -> H2O + 14-methyl-trans-hexa-dec-2-enoyl-ACP  (cytosol)

88. 14-methyl-trans-hexa-dec-2-enoyl-ACP:NAD+ oxidoreductase (A-specific) (rxn05438_c0), EC 1.3.1.0
   H + NADH + 14-methyl-trans-hexa-dec-2-enoyl-ACP -> NAD + 14-methyl-hexa-decanoyl-ACP  (cytosol)

89. 14-methyl-hexa-decanoyl-ACP:[acyl-carrier-protein] transferase (rxn05452_c0), EC 2.3.1.0
   CoA + 14-methyl-hexa-decanoyl-ACP -> Anteiso C170 CoA C38H64N7O17P3S1 + ACP  (cytosol)

90. tetradecanoyl-ACP:[acyl-carrier-protein] transferase (rxn05457_c0), EC 2.3.1.1
   Myristoyl-CoA + ACP -> CoA + Myristoyl-ACP  (cytosol)

91. 3-methylbutanoyl-CoA:[acyl-carrier-protein] transferase (rxn05383_c0), EC 2.3.1.0
   ACP + Isovaleryl-CoA -> CoA + isovaleryl-ACP  (cytosol)

92. 3-methylbutanoyl-ACP:malonyl-[acyl-carrier-protein] C-acyltransferase (decarboxylating) (rxn05384_c0), EC 2.3.1.0
   H + Malonyl-acyl-carrierprotein- + isovaleryl-ACP -> CO2 + ACP + 5-methyl-3-oxo-hexanoyl-ACP  (cytosol)
   Genes: mmp1211

93. 5-methyl-3-oxo-hexanoyl-ACP:NADP+ oxidoreductase (rxn05385_c0), EC 1.1.1.0
   H + NADPH + 5-methyl-3-oxo-hexanoyl-ACP -> NADP + 5-methyl-3-hydroxy-hexanoyl-ACP  (cytosol)

94. 5-methyl-3-hydroxy-hexanoyl-ACP hydro-lyase (rxn05386_c0), EC 4.2.1.0
   5-methyl-3-hydroxy-hexanoyl-ACP -> H2O + 5-methyl-trans-hex-2-enoyl-ACP  (cytosol)

95. 5-methyl-trans-hex-2-enoyl-ACP:NADP+ oxidoreductase (A-specific) (rxn05387_c0), EC 1.3.1.0
   H + NADPH + 5-methyl-trans-hex-2-enoyl-ACP -> NADP + 5-methyl-hexanoyl-ACP  (cytosol)

96. anteisoheptadecanoyl-1-acylglycerol-3-phosphate O-acyltransferase (rxn10215_c0), EC 2.3.1.51
   Anteiso C170 CoA C38H64N7O17P3S1 + 1-anteisoheptadecanoyl-sn-glycerol_3-phosphate -> CoA + 1_2-dianteisoheptadecanoyl-sn-glycerol_3-phosphate  (cytosol)

97. anteisoheptadecanoyl-phosphatidate cytidylyltransferase (rxn10221_c0), EC 2.7.7.41
   CTP + 1_2-dianteisoheptadecanoyl-sn-glycerol_3-phosphate <-> PPi + CDP-1_2-dianteisoheptadecanoylglycerol  (cytosol)
   Genes: mmp1698

98. anteisoheptadecanoyl-CDPdiacylglycerol-serine O-phosphatidyltransferase (rxn10227_c0), EC 2.7.8.8
   L-Serine + CDP-1_2-dianteisoheptadecanoylglycerol -> H + CMP + Dianteisoheptadecanoylphosphatidylserine  (cytosol)
   Genes: mmp1171

99. anteisoheptadecanoyl-CDPdiacylglycerol:sn-glycerol-3-phosphate 3-phosphatidyltransferase (rxn10260_c0), EC 2.7.8.5
   CDP-1_2-dianteisoheptadecanoylglycerol + Glycerol-3-phosphate -> CMP + Dianteisoheptadecanoylphosphatidylglycerophosphate  (cytosol)

100. anteisoheptadecanoyl-glycerol-3-phosphate O-acyltransferase (rxn10206_c0), EC 2.3.1.15
   Anteiso C170 CoA C38H64N7O17P3S1 + Glycerol-3-phosphate -> CoA + 1-anteisoheptadecanoyl-sn-glycerol_3-phosphate  (cytosol)

101. isoheptadecanoyl-1-acylglycerol-3-phosphate O-acyltransferase (rxn10214_c0), EC 2.3.1.51
   Iso C170 CoA C38H64N7O17P3S1 + 1-isoheptadecanoyl-sn-glycerol_3-phosphate -> CoA + 1_2-diisoheptadecanoyl-sn-glycerol_3-phosphate  (cytosol)

102. isoheptadecanoyl-phosphatidate cytidylyltransferase (rxn10220_c0), EC 2.7.7.41
   CTP + 1_2-diisoheptadecanoyl-sn-glycerol_3-phosphate <-> PPi + CDP-1_2-diisoheptadecanoylglycerol  (cytosol)
   Genes: mmp1698

103. isoheptadecanoyl-CDPdiacylglycerol-serine O-phosphatidyltransferase (rxn10226_c0), EC 2.7.8.8
   L-Serine + CDP-1_2-diisoheptadecanoylglycerol -> H + CMP + Diisoheptadecanoylphosphatidylserine  (cytosol)
   Genes: mmp1171